1003201.3 (emmamglass/PATHGENN): Biosynthesis of unsaturated fatty acids
Organism: Rickettsia typhi str. TH1527
3 reactions and 2 genes.
The model file names no subsystems; reactions are grouped by the subsystem or pathway that their identifiers have in BiGG, VMH, KEGG or MetaCyc, so a group may be only a fragment of its pathway.
Identifiers like rty:RT0547 are KEGG genes, often of other species, which seem to stand in for this genome's matching genes.

1. rxn07725 (rxn07725_c), EC 4.2.1.-
   (6Z,9Z,12Z,15Z,18Z,21Z)-3-Hydroxytetracosahexa-6,9,12,15,18,21- enoyl-CoA <-> (2E,6Z,9Z,12Z,15Z,18Z,21Z)-Tetracosahepta-2,6,9,12,15,18,21-enoyl- CoA + H2O  (cytosol)
   Genes: rty:RT0547

2. rxn07741 (rxn07741_c), EC 4.2.1.-
   (6Z,9Z,12Z,15Z,18Z)-3-Hydroxytetracosapenta-6,9,12,15,18-enoyl-CoA <-> (2E,6Z,9Z,12Z,15Z,18Z)-Tetracosahexa-2,6,9,12,15,18-enoyl-CoA + H2O  (cytosol)
   Genes: rty:RT0547

3. rxn07573 (rxn07573_c), EC 1.1.1.-
   3-Oxostearoyl-CoA + NADPH + H+ <-> 3-Hydroxystearoyl-CoA + NADP  (cytosol)
   Genes: rty:RT0748